One subsystem of iCN718 strain model 470.1311, a genome-scale metabolic model of Acinetobacter baumannii strain 470.1311: 25 reactions and 27 genes.

1. 3-deoxy-D-arabino-heptulosonate 7-phosphate synthetase, EC 2.5.1.54
   D-Erythrose 4-phosphate + H2O + Phosphoenolpyruvate → 2-Dehydro-3-deoxy-D-arabino-heptonate 7-phosphate + Phosphate  (cytosol)
   Genes: ABAYE1658 or ABAYE1989

2. 3-dehydroquinate synthase, EC 4.2.3.4
   2-Dehydro-3-deoxy-D-arabino-heptonate 7-phosphate → 3-Dehydroquinate + Phosphate  (cytosol)
   Genes: ABAYE0296

3. 3-dehydroquinate dehydratase, irreversible, EC 4.2.1.10
   3-Dehydroquinate ⇌ 3-Dehydroshikimate + H2O  (cytosol)
   Genes: ABAYE1539 or ABAYE1682

4. Shikimate dehydrogenase, EC 1.1.1.25, 1.1.1.282
   3-Dehydroshikimate + H+ + NADPH → NADP+ + Shikimate  (cytosol)
   Genes: ABAYE0377

5. Shikimate kinase, EC 2.7.1.71
   ATP C10H12N5O13P3 + Shikimate → ADP C10H12N5O10P2 + H+ + Shikimate 5-phosphate  (cytosol)
   Genes: ABAYE0295

6. 3-phosphoshikimate 1-carboxyvinyltransferase, EC 2.5.1.19
   Phosphoenolpyruvate + Shikimate 5-phosphate → 5-O-(1-Carboxyvinyl)-3-phosphoshikimate + Phosphate  (cytosol)
   Genes: ABAYE1207

7. Chorismate synthase, EC 4.2.3.5
   5-O-(1-Carboxyvinyl)-3-phosphoshikimate → Chorismate + Phosphate  (cytosol)
   Genes: ABAYE1953

8. Anthranilate synthase, EC 4.1.3.27
   Chorismate + L-Glutamine → Anthranilate + L-Glutamate + H+ + Pyruvate  (cytosol)
   Genes: ABAYE1123 or ABAYE3497

9. Anthranilate phosphoribosyltransferase, EC 2.4.2.18
   Anthranilate + 5-Phospho-alpha-D-ribose 1-diphosphate → Diphosphate + N-(5-Phospho-D-ribosyl)anthranilate  (cytosol)
   Genes: ABAYE1119

10. Phosphoribosylanthranilate isomerase (irreversible), EC 5.3.1.24
   N-(5-Phospho-D-ribosyl)anthranilate → 1-(2-Carboxyphenylamino)-1-deoxy-D-ribulose 5-phosphate  (cytosol)
   Genes: ABAYE0607

11. Indole-3-glycerol-phosphate synthase, EC 4.1.1.48
   1-(2-Carboxyphenylamino)-1-deoxy-D-ribulose 5-phosphate + H+ → C'-(3-Indolyl)-glycerol 3-phosphate + CO2 + H2O  (cytosol)
   Genes: ABAYE1118

12. Tryptophan synthase (indoleglycerol phosphate), EC 4.2.1.20
   C'-(3-Indolyl)-glycerol 3-phosphate + L-Serine → Glyceraldehyde 3-phosphate + H2O + L-Tryptophan  (cytosol)
   Genes: ABAYE0608 or ABAYE0613 or ABAYE1955

13. Tryptophan synthase (indoleglycerol phosphate), EC 4.1.2.8, 4.2.1.20
   C'-(3-Indolyl)-glycerol 3-phosphate ⇌ Glyceraldehyde 3-phosphate + Indole  (cytosol)
   Genes: ABAYE0613

14. Tryptophan synthase (indole), EC 4.2.1.122, 4.2.1.20
   Indole + L-Serine → H2O + L-Tryptophan  (cytosol)
   Genes: ABAYE0608 or ABAYE1955

15. Tyrosine transaminase  irreversible, EC 2.6.1.1, 2.6.1.5, 2.6.1.57
   3-(4-Hydroxyphenyl)pyruvate + L-Glutamate → 2-Oxoglutarate + L-Tyrosine  (cytosol)
   Genes: ABAYE0951 or ABAYE3130 or ABAYE3795

16. Tyrosyl-tRNA synthetase, EC 6.1.1.1
   ATP C10H12N5O13P3 + TRNA(Tyr) + L-Tyrosine → AMP C10H12N5O7P + Diphosphate + L-Tyrosyl-tRNA(Tyr)  (cytosol)
   Genes: ABAYE0014

17. Anthranilate synthase 2, EC 4.1.3.27
   Chorismate + Ammonium → Anthranilate + H2O + H+ + Pyruvate  (cytosol)
   Genes: ABAYE1123 or ABAYE3497

18. Chorismate mutase, EC 5.4.99.5
   Chorismate ⇌ Prephenate  (cytosol)
   Genes: ABAYE1206 or ABAYE1477

19. Prephenate dehydratase, EC 4.2.1.51, 4.2.1.91
   H+ + Prephenate → CO2 + H2O + Phenylpyruvate  (cytosol)
   Genes: ABAYE1206

20. Prephenate dehydrogenase, EC 1.3.1.12
   NAD+ + Prephenate → 3-(4-Hydroxyphenyl)pyruvate + CO2 + NADH  (cytosol)
   Genes: ABAYE1207

21. QSDH
   Pyrroloquinoline-quinone + Shikimate ⇌ 3-Dehydroshikimate + 2 H+ + Reduced pyrroloquinoline-quinone  (cytosol)
   Genes: ABAYE1685

22. Q3DHS
   3-Dehydroshikimate ⇌ 3,4-Dihydroxybenzoate  (cytosol)
   Genes: ABAYE1683

23. Quinate dehydrogenase  pyrroloquinoline quinone, EC 1.1.5.8, 1.1.99.25
   Pyrroloquinoline-quinone + Quinate ⇌ 3-Dehydroquinate + Reduced pyrroloquinoline-quinone  (cytosol)
   Genes: ABAYE1685

24. L-Arogenate hydro-lyase, EC 4.2.1.51, 4.2.1.91
   L-Arogenate → CO2 + H2O + L-Phenylalanine  (cytosol)
   Genes: ABAYE1206

25. Phenylalanyl-tRNA synthetase, EC 6.1.1.20
   ATP C10H12N5O13P3 + L-Phenylalanine + TRNA(Phe) → AMP C10H12N5O7P + L-Phenylalanyl-tRNA(Phe) + Diphosphate  (cytosol)
   Genes: ABAYE3159 and ABAYE3160

Genes: ABAYE1658, ABAYE1989, ABAYE0296, ABAYE1539, ABAYE1682, ABAYE0377, ABAYE0295, ABAYE1207, ABAYE1953, ABAYE1123, ABAYE3497, ABAYE1119, ABAYE0607, ABAYE1118, ABAYE0608, ABAYE0613, ABAYE1955, ABAYE1206, ABAYE1477, ABAYE3159, ABAYE3160, ABAYE0014, ABAYE1685, ABAYE0951, ABAYE3130, ABAYE3795, ABAYE1683

Subsystem: Phenylalanine, tyrosine and tryptophan biosynthesis